BR_RA (itsamit/BovineGut): Nitrogen metabolism
Organism: an organism or community that the file does not name
3 reactions and 2 genes.
The model file names no subsystems; reactions are grouped by the subsystem or pathway that their identifiers have in BiGG, VMH, KEGG or MetaCyc, so a group may be only a fragment of its pathway.

- 16 H2O + 16 ATP + N2 + 8 Reducedferredoxin <-> 16 ADP + 16 Phosphate + 2 NH3 + 6 H+ + 8 Oxidizedferredoxin in the c0br. reduced ferredoxin:dinitrogen oxidoreductase (ATP-hydrolysing) (EC 1.18.6.1), no gene assigned.
- H2O + NAD + NH3 <-> Hydroxylamine + NADH + 2 H+ in the c0ra. ammonia NAD plus oxidoreductase (EC 1.7.1.10, 1.7.99.1), encoded by fig|6666666.1104744.peg.545.
- N2 + 16 H2O + 16 ATP + 8 Reducedferredoxin <-> 16 ADP + 16 Phosphate + 2 NH3 + 6 H+ + 8 Oxidizedferredoxin in the c0ra. reduced ferredoxin:dinitrogen oxidoreductase (ATP-hydrolysing) (EC 1.18.6.1), encoded by fig|6666666.1104744.peg.2625.